One subsystem of blankName (MetNetComp/sbml2escher), a genome-scale metabolic model of Homo sapiens: 6 reactions and 3 genes.

1. Phenylalanine Transaminase, Mitochondrial, EC 2.6.1.58
   AKG + phenylalanine <-> glutamate + phenylpyruvate  (mitochondria)
   Genes: GOT2 or TAT
   MetaNetX MNXR102631

2. Formation of Phenyl-Lactate, EC 1.1.1.28
   NAD+ + Phenyllactate <-> H+ + NADH + phenylpyruvate  (cytosol)

3. Hydroxylation of 3- (3-Hydroxyphenyl)Propionate, EC 3.1.1.4
   H+ + NADPH + O2 + 3-(3-Hydroxy-Phenyl)Propionate -> H2O + NADP+ + 3-(3-Hydroxy-Phenyl)Propionate Hydroxy Derivative  (cytosol)
   Evidence: PMID 11375750

4. Glucuronidation of 3- (3-Hydroxyphenyl)Propionate Hydroxy Derivative
   UDP-glucuronate + 3-(3-Hydroxy-Phenyl)Propionate Hydroxy Derivative -> H+ + UDP + 3-(3-Hydroxy-Phenyl)Propionate Hydroxy Derivative Glucuronide  (cytosol)
   Evidence: PMID 11375750

5. Phenylacetate Coenzyme A Ligase, Mitochondrial
   ATP + CoA + phenylacetate -> AMP + PPi + phenylacetyl-CoA  (mitochondria)

6. Glycine-N-Acetyltransferase
   glycine + phenylacetyl-CoA <-> CoA + H+ + phenylacetylglycine  (mitochondria)
   Genes: GLYAT
   Evidence: PMID 18854818, 21591676
   Rhea 27853, 27850; MetaNetX MNXR102612

Genes: GOT2, TAT, GLYAT

Subsystem: Phenylalanine metabolism